ethanol degradation I in an organism or community that the file does not name
Subsystem of 376_genome (pavan-kumar-s/community_modelling), a genome-scale metabolic model of an organism or community that the file does not name. It holds 19 reactions and 3 genes.

1. Ethanol:NAD+ oxidoreductase, EC 1.1.1.1
   NAD + Ethanol <-> H+ + NADH + Acetaldehyde  (cytosol)
   Genes: NODE_1_1353937_1355085

2. acetaldehyde:NAD+ oxidoreductase (CoA-acetylating), EC 1.2.1.10
   NAD + CoA + Acetaldehyde <-> H+ + NADH + Acetyl-CoA  (cytosol)

3. Glycerol:NAD+ oxidoreductase, EC 1.1.1.1
   NAD + Glycerol <-> H+ + NADH + D-Glyceraldehyde  (cytosol)
   Genes: NODE_1_1353937_1355085 or NODE_2_241252_242076 or NODE_6_270211_269405

4. butanal:NAD+ oxidoreductase (CoA-acylating), EC 1.2.1.10
   NAD + CoA + Butanal <-> H+ + NADH + Butyryl-CoA  (cytosol)

5. Retinol:NAD+ oxidoreductase, EC 1.1.1.1
   NAD + Retinol <-> H+ + NADH + Retinal  (cytosol)
   Genes: NODE_1_1353937_1355085

6. Propane-1,3-diol:NAD+ 1-oxidoreductase, EC 1.1.1.1
   H+ + NADH + Propanal <-> NAD + Optal  (cytosol)
   Genes: NODE_1_1353937_1355085

7. Phenylethylalcohol:NAD+ oxidoreductase, EC 1.1.1.1
   NAD + 2-phenylethanol <-> H+ + NADH + alpha-Tolualdehyde  (cytosol)
   Genes: NODE_1_1353937_1355085

8. 4-Hydroxyphenylethanol:NAD+ oxidoreductase, EC 1.1.1.1
   NAD + Tyrosol <-> H+ + NADH + 4-Hydroxyphenylacetaldehyde  (cytosol)
   Genes: NODE_1_1353937_1355085

9. rxn03282, EC 1.1.1.1
   NAD + 5beta-Cholestane-3alpha,7alpha,26-triol <-> H+ + NADH + 3alpha,7alpha-Dihydroxy-5beta-cholestan-26-al  (cytosol)
   Genes: NODE_1_1353937_1355085

10. 3,4-Dihydroxyphenylethyleneglycol:NAD+ oxidoreductase, EC 1.1.1.1
   NAD + 3,4-Dihydroxyphenylethyleneglycol <-> H+ + NADH + 3,4-Dihydroxymandelaldehyde  (cytosol)
   Genes: NODE_1_1353937_1355085

11. 3-Methylbutanol:NAD(P) oxidoreductase, EC 1.1.1.1
   NAD + Isoamyl alcohol <-> H+ + NADH + 3-Methylbutanal  (cytosol)
   Genes: NODE_1_1353937_1355085

12. 1-hydroxymethylnaphthalene:NAD+ oxidoreductase, EC 1.1.1.1
   NAD + 1-Naphthalenemethanol <-> H+ + NADH + 1-Naphthaldehyde  (cytosol)
   Genes: NODE_1_1353937_1355085

13. (2-naphthyl)methanol:NAD+ oxidoreductase, EC 1.1.1.1
   NAD + (2-Naphthyl)methanol <-> H+ + NADH + 2-Naphthaldehyde  (cytosol)
   Genes: NODE_1_1353937_1355085

14. Trichloroethanol:NAD+ oxidoreductase, EC 1.1.1.1
   H+ + NADH + Chloral hydrate -> H2O + NAD + Trichloroethanol  (cytosol)
   Genes: NODE_1_1353937_1355085

15. alcophosphamide:NAD+ oxidoreductase, EC 1.1.1.1
   H+ + NADH + Aldophosphamide <-> NAD + Alcophosphamide  (cytosol)
   Genes: NODE_1_1353937_1355085

16. 2-phenyl-1,3-propanediol monocarbamate:NAD+ oxidoreductase, EC 1.1.1.1
   NAD + 2-Phenyl-1,3-propanediol monocarbamate <-> H+ + NADH + 3-Carbamoyl-2-phenylpropionaldehyde  (cytosol)
   Genes: NODE_1_1353937_1355085

17. 4-hydroxy-5-phenyltetrahydro-1,3-oxazin-2-one:NAD+ oxidoreductase, EC 1.1.1.1
   NAD + 4-Hydroxy-5-phenyltetrahydro-1,3-oxazin-2-one <-> H+ + NADH + 5-Phenyl-1,3-oxazinane-2,4-dione  (cytosol)
   Genes: NODE_1_1353937_1355085

18. trans-3-Chloro-2-propene-1-ol:NAD+ oxidoreductase, EC 1.1.1.1
   NAD + trans-3-Chloro-2-propene-1-ol <-> H+ + NADH + 3-Chloroallyl aldehyde  (cytosol)
   Genes: NODE_1_1353937_1355085

19. cis-3-Chloro-2-propene-1-ol:NAD+ oxidoreductase, EC 1.1.1.1
   NAD + cis-3-Chloro-2-propene-1-ol <-> H+ + NADH + cis-3-Chloroallyl aldehyde  (cytosol)
   Genes: NODE_1_1353937_1355085